galactitol degradation in an organism or community that the file does not name
Subsystem of Generated by homology with MetaCyc database (JunGeng/Microbiota-D3), a genome-scale metabolic model of an organism or community that the file does not name. It holds 3 reactions and 5 genes.

- galactitol 1-phosphate + NAD+ <=> keto-D-tagatose 6-phosphate + NADH + H+ in the system. galactitol-1-phosphate 5-dehydrogenase (EC 1.1.1.251), encoded by WP_004607509.1.
- ATP + D-tagatofuranose 6-phosphate => ADP + H+ + D-tagatofuranose 1,6-bisphosphate in the system. 6-phosphotagatose kinase;D-tagatose-6-phosphate kinase (EC 2.7.1.144), encoded by WP_004607510.1.
- D-tagatofuranose 1,6-bisphosphate => glycerone phosphate + D-glyceraldehyde 3-phosphate in the system. tagatose-1,6-bisphosphate aldolase;D-tagatose-1,6-bisphosphate aldolase;D-tagatose-1,6-diphosphate aldolase (EC 4.1.2.40), encoded by WP_004608177.1 or WP_039909776.1 or WP_039909790.1.

Genes: WP_004607509.1, WP_004607510.1, WP_004608177.1, WP_039909776.1, WP_039909790.1